One subsystem of Generated by homology with MetaCyc database (JunGeng/Microbiota-D3), a genome-scale metabolic model of Limosilactobacillus vaginalis DSM 5837 = ATCC 49540: 3 reactions and 2 genes.

1. isopentenyl-diphosphate Delta-isomerase;isopentenyl-diphosphate delta-isomerase;isopentenyl diphosphate isomerase;isopentenyl pyrophosphate isomerase;IPP isomerase, EC 5.3.3.2
   isopentenyl diphosphate ⇌ dimethylallyl diphosphate  (system)
   Genes: fni [WP_040531112.1]

2. geranyl pyrophosphate synthase;dimethylallyltransferase;geranylpyrophosphate synthase;geranyl diphosphate synthase;dimethylallyltranstransferase, EC 2.5.1.1
   dimethylallyl diphosphate + isopentenyl diphosphate → geranyl diphosphate + diphosphate  (system)
   Genes: WP_003717330.1

3. farnesyl diphosphate synthase;omega,E,E-farnesyl diphosphate synthase;farnesyl pyrophosphate synthase, EC 2.5.1.10
   isopentenyl diphosphate + geranyl diphosphate → (2E,6E)-farnesyl diphosphate + diphosphate  (system)
   Genes: WP_003717330.1

Genes: fni, WP_003717330.1

Subsystem: bisabolene biosynthesis (engineered)